One subsystem of Gut microbiome atlas model msp_1107, a genome-scale metabolic model of [Bacteroides] sp. CAG:1060 (metagenomic species pangenome msp_1107): 4 reactions.
The model file names no subsystems; reactions are grouped by the subsystem or pathway that their identifiers have in BiGG, VMH, KEGG or MetaCyc, so a group may be only a fragment of its pathway.

1. Taurocholate amidohydrolase, EC 3.5.1.24
   H2O + Taurocholate <-> Taurine + Cholate  (cytosol)

2. chenodeoxycholoyltaurine amidohydrolase, EC 3.5.1.24, 3.5.1.74
   H2O + Taurochenodeoxycholate <-> Taurine + Chenodiol  (cytosol)

3. Glycochenodeoxycholate amidohydrolase, EC 3.5.1.24
   H2O + Glycochenodeoxycholate <-> Glycine + Chenodiol  (cytosol)

4. Glycocholate amidohydrolase, EC 3.5.1.24
   H2O + Glycocholate <-> Glycine + Cholate  (cytosol)

Subsystem: Primary bile acid biosynthesis